A KEGG organism pathway
Organism: Brevibacillus gelatini (Prokaryotes > Bacteria > Bacilli > Brevibacillus)
The steps and any description are KEGG's general ones. This genome's genes are matched to them by orthology.
Only part of this genome's gene assignments is listed here.

Reaction sequence 1 (genes listed for only part of it):
1. Acetyl-[acyl-carrier protein] + Malonyl-[acyl-carrier protein] => Acetoacetyl-[acp]. Acetyl-[acyl-carrier protein] + Malonyl-[acyl-carrier protein] <=> Acetoacetyl-[acp] + CO2 + Acyl-carrier protein (R04355, EC 2.3.1.179). Catalysed by 3-oxoacyl-[acyl-carrier-protein] synthase II: fabF (AAFJ72_13065), fabF (AAFJ72_16360).
2. Acetoacetyl-[acp] => (3R)-3-Hydroxybutanoyl-[acyl-carrier protein]. Reaction R04533.
3. (3R)-3-Hydroxybutanoyl-[acyl-carrier protein] => But-2-enoyl-[acyl-carrier protein]. Reaction R04428.
4. But-2-enoyl-[acyl-carrier protein] => Butyryl-[acp]. Butyryl-[acp] + NAD+ <=> But-2-enoyl-[acyl-carrier protein] + NADH + H+ (R04429, EC 1.3.1.9). Catalysed by enoyl-[acyl-carrier protein] reductase I: fabI (AAFJ72_14840). Alternatively: Butyryl-[acp] + NADP+ <=> But-2-enoyl-[acyl-carrier protein] + NADPH + H+ (R04430, EC 1.3.1.10, 1.3.1.104). Catalysed by enoyl-[acyl-carrier protein] reductase I: fabI; enoyl-[acyl-carrier protein] reductase III: fabL (AAFJ72_04445).
5. Butyryl-[acp] + Malonyl-[acyl-carrier protein] => 3-Oxohexanoyl-[acp]. Butyryl-[acp] + Malonyl-[acyl-carrier protein] <=> 3-Oxohexanoyl-[acp] + CO2 + Acyl-carrier protein (R04952, EC 2.3.1.179). Catalysed by 3-oxoacyl-[acyl-carrier-protein] synthase II: fabF.
6. 3-Oxohexanoyl-[acp] => (3R)-3-Hydroxyhexanoyl-[acyl-carrier protein]. Reaction R04953.
7. (3R)-3-Hydroxyhexanoyl-[acyl-carrier protein] => trans-Hex-2-enoyl-[acp]. Reaction R04954.
8. trans-Hex-2-enoyl-[acp] => Hexanoyl-[acp]. Hexanoyl-[acp] + NAD+ <=> trans-Hex-2-enoyl-[acp] + NADH + H+ (R04955, EC 1.3.1.9). Catalysed by enoyl-[acyl-carrier protein] reductase I: fabI. Alternatively: Hexanoyl-[acp] + NADP+ <=> trans-Hex-2-enoyl-[acp] + NADPH + H+ (R04956, EC 1.3.1.10, 1.3.1.104). Catalysed by enoyl-[acyl-carrier protein] reductase I: fabI; enoyl-[acyl-carrier protein] reductase III: fabL.
9. Hexanoyl-[acp] + Malonyl-[acyl-carrier protein] => 3-Oxooctanoyl-[acp]. Hexanoyl-[acp] + Malonyl-[acyl-carrier protein] <=> 3-Oxooctanoyl-[acp] + CO2 + Acyl-carrier protein (R04957, EC 2.3.1.179). Catalysed by 3-oxoacyl-[acyl-carrier-protein] synthase II: fabF.
10. 3-Oxooctanoyl-[acp] => (3R)-3-Hydroxyoctanoyl-[acyl-carrier protein]. Reaction R04536.
11. (3R)-3-Hydroxyoctanoyl-[acyl-carrier protein] => trans-Oct-2-enoyl-[acp]. Reaction R04537.
12. trans-Oct-2-enoyl-[acp] => Octanoyl-[acp]. Octanoyl-[acp] + NAD+ <=> trans-Oct-2-enoyl-[acp] + NADH + H+ (R04958, EC 1.3.1.9). Catalysed by enoyl-[acyl-carrier protein] reductase I: fabI. Alternatively: Octanoyl-[acp] + NADP+ <=> trans-Oct-2-enoyl-[acp] + NADPH + H+ (R04959, EC 1.3.1.10, 1.3.1.104). Catalysed by enoyl-[acyl-carrier protein] reductase I: fabI; enoyl-[acyl-carrier protein] reductase III: fabL.
13. Octanoyl-[acp] + Malonyl-[acyl-carrier protein] => 3-Oxodecanoyl-[acp]. Octanoyl-[acp] + Malonyl-[acyl-carrier protein] <=> 3-Oxodecanoyl-[acp] + CO2 + Acyl-carrier protein (R04960, EC 2.3.1.179). Catalysed by 3-oxoacyl-[acyl-carrier-protein] synthase II: fabF.
14. 3-Oxodecanoyl-[acp] => (3R)-3-Hydroxydecanoyl-[acyl-carrier protein]. Reaction R04534.
15. (3R)-3-Hydroxydecanoyl-[acyl-carrier protein] => trans-Dec-2-enoyl-[acp]. Reaction R04535.
16. trans-Dec-2-enoyl-[acp] => Decanoyl-[acp]. Decanoyl-[acp] + NAD+ <=> trans-Dec-2-enoyl-[acp] + NADH + H+ (R04961, EC 1.3.1.9). Catalysed by enoyl-[acyl-carrier protein] reductase I: fabI. Alternatively: Decanoyl-[acp] + NADP+ <=> trans-Dec-2-enoyl-[acp] + NADPH + H+ (R04962, EC 1.3.1.10, 1.3.1.104). Catalysed by enoyl-[acyl-carrier protein] reductase I: fabI; enoyl-[acyl-carrier protein] reductase III: fabL.
17. Decanoyl-[acp] + Malonyl-[acyl-carrier protein] => 3-Oxododecanoyl-[acp]. Decanoyl-[acp] + Malonyl-[acyl-carrier protein] <=> 3-Oxododecanoyl-[acp] + CO2 + Acyl-carrier protein (R04963, EC 2.3.1.179). Catalysed by 3-oxoacyl-[acyl-carrier-protein] synthase II: fabF.
18. 3-Oxododecanoyl-[acp] => (3R)-3-Hydroxydodecanoyl-[acyl-carrier protein]. Reaction R04964.
19. (3R)-3-Hydroxydodecanoyl-[acyl-carrier protein] => trans-Dodec-2-enoyl-[acp]. Reaction R04965.
20. trans-Dodec-2-enoyl-[acp] => Dodecanoyl-[acyl-carrier protein]. Dodecanoyl-[acyl-carrier protein] + NAD+ <=> trans-Dodec-2-enoyl-[acp] + NADH + H+ (R04724, EC 1.3.1.9). Catalysed by enoyl-[acyl-carrier protein] reductase I: fabI. Alternatively: Dodecanoyl-[acyl-carrier protein] + NADP+ <=> trans-Dodec-2-enoyl-[acp] + NADPH + H+ (R04725, EC 1.3.1.10, 1.3.1.104). Catalysed by enoyl-[acyl-carrier protein] reductase I: fabI; enoyl-[acyl-carrier protein] reductase III: fabL.
21. Dodecanoyl-[acyl-carrier protein] + Malonyl-[acyl-carrier protein] => 3-Oxotetradecanoyl-[acp]. Dodecanoyl-[acyl-carrier protein] + Malonyl-[acyl-carrier protein] <=> 3-Oxotetradecanoyl-[acp] + CO2 + Acyl-carrier protein (R04726, EC 2.3.1.179). Catalysed by 3-oxoacyl-[acyl-carrier-protein] synthase II: fabF.
22. 3-Oxotetradecanoyl-[acp] => (3R)-3-Hydroxytetradecanoyl-[acyl-carrier protein]. Reaction R04566.
23. (3R)-3-Hydroxytetradecanoyl-[acyl-carrier protein] => trans-Tetradec-2-enoyl-[acp]. Reaction R04568.
24. trans-Tetradec-2-enoyl-[acp] => Tetradecanoyl-[acp]. Tetradecanoyl-[acp] + NAD+ <=> trans-Tetradec-2-enoyl-[acp] + NADH + H+ (R04966, EC 1.3.1.9). Catalysed by enoyl-[acyl-carrier protein] reductase I: fabI. Alternatively: Tetradecanoyl-[acp] + NADP+ <=> trans-Tetradec-2-enoyl-[acp] + NADPH + H+ (R04967, EC 1.3.1.10, 1.3.1.104). Catalysed by enoyl-[acyl-carrier protein] reductase I: fabI; enoyl-[acyl-carrier protein] reductase III: fabL.
25. Tetradecanoyl-[acp] + Malonyl-[acyl-carrier protein] => 3-Oxohexadecanoyl-[acp]. Tetradecanoyl-[acp] + Malonyl-[acyl-carrier protein] <=> 3-Oxohexadecanoyl-[acp] + CO2 + Acyl-carrier protein (R04968, EC 2.3.1.179). Catalysed by 3-oxoacyl-[acyl-carrier-protein] synthase II: fabF.
26. 3-Oxohexadecanoyl-[acp] => (3R)-3-Hydroxypalmitoyl-[acyl-carrier protein]. Reaction R04543.
27. (3R)-3-Hydroxypalmitoyl-[acyl-carrier protein] => trans-Hexadec-2-enoyl-[acp]. Reaction R04544.
28. trans-Hexadec-2-enoyl-[acp] => Hexadecanoyl-[acp]. Hexadecanoyl-[acp] + NAD+ <=> trans-Hexadec-2-enoyl-[acp] + NADH + H+ (R04969, EC 1.3.1.9). Catalysed by enoyl-[acyl-carrier protein] reductase I: fabI. Alternatively: Hexadecanoyl-[acp] + NADP+ <=> trans-Hexadec-2-enoyl-[acp] + NADPH + H+ (R04970, EC 1.3.1.10, 1.3.1.104). Catalysed by enoyl-[acyl-carrier protein] reductase I: fabI; enoyl-[acyl-carrier protein] reductase III: fabL.

Further reactions:
3-Oxohexanoyl-CoA <=> Butanoyl-CoA + Acetyl-CoA. Acetyl-CoA + Butanoyl-CoA <=> CoA + 3-Oxohexanoyl-CoA (R01177, EC 2.3.1.9). Catalysed by acetyl-CoA C-acetyltransferase: AAFJ72_20095.
Acetoacetyl-CoA <=> Acetyl-CoA. 2 Acetyl-CoA <=> CoA + Acetoacetyl-CoA (R00238, EC 2.3.1.9). Catalysed by acetyl-CoA C-acetyltransferase: AAFJ72_20095.
Acetyl-CoA => Malonyl-CoA. ATP + Acetyl-CoA + HCO3- <=> ADP + Orthophosphate + Malonyl-CoA (R00742, EC 6.4.1.2). Catalysed by acetyl-CoA carboxylase carboxyl transferase subunit beta: accD (AAFJ72_05760).
Hexadecanoyl-[acp] => 3-Oxostearoyl-[acp]. Hexadecanoyl-[acp] + Malonyl-[acyl-carrier protein] <=> 3-Oxostearoyl-[acp] + Acyl-carrier protein + CO2 (R07762, EC 2.3.1.179). Catalysed by 3-oxoacyl-[acyl-carrier-protein] synthase II: fabF.
(2E)-Octadecenoyl-[acp] => Octadecanoyl-[acyl-carrier protein]. (2E)-Octadecenoyl-[acp] + NADH + H+ <=> Octadecanoyl-[acyl-carrier protein] + NAD+ (R07765, EC 1.3.1.9). Catalysed by enoyl-[acyl-carrier protein] reductase I: fabI.

Name of this pathway: Fatty acid metabolism - Brevibacillus gelatini
KEGG pathway bgel01212
Class: Pathway map

Modules complete in this genome:
Fatty acid biosynthesis, elongation (M00083)
